Carbon fixation pathways in prokaryotes in Mycolicibacterium wolinskyi
Subsystem of 59750.5 (emmamglass/ProbioticsAndWomensHealth), a genome-scale metabolic model of Mycolicibacterium wolinskyi. It holds 4 reactions and 10 genes.
The model file names no subsystems; reactions are grouped by the subsystem or pathway that their identifiers have in BiGG, VMH, KEGG or MetaCyc, so a group may be only a fragment of its pathway.
Identifiers like niy:FQ775_13560 are KEGG genes, often of other species, which seem to stand in for this genome's matching genes.

- NADP + Propionyl-CoA ⇌ NADPH + H+ + Acrylyl-CoA in the cytosol. Propanoyl-Coa:Nadp+ 2-Oxidoreductase, Nucleus (EC 1.3.1.-, 1.3.1.84), encoded by niy:FQ775_13560 or msm:MSMEG_2079 or bsol:FSW04_20500 or sur:STAUR_8160 or cqf:GBG65_07440 or cma:Cmaq_1615.
- Succinyl-CoA + L-Malate ⇌ Malyl-CoA + Succinate in the cytosol. Succinyl-Coa:Malate Coa-Transferase (EC 2.8.3.-, 2.8.3.22), encoded by app:CAP2UW1_2506 or rca:Rcas_0910.
- Mesaconyl-CoA ⇌ (E)-3-carboxybut-2-enoyl-CoA in the cytosol. Mesaconyl-Coa C1,C4-Coa-Mutase (EC 2.8.3.-, 5.4.1.3), encoded by msm:MSMEG_2468.
- (E)-3-carboxybut-2-enoyl-CoA + H2O ⇌ L-Citramalyl-CoA in the cytosol. (3S)-citramalyl-CoA hydro-lyase (mesaconyl-C4-CoA-forming) (EC 4.2.1.153), encoded by mva:Mvan_0531.